Two-component system - Helicobacter pylori SJM180
KEGG pathway hpm02020
Organism: Helicobacter pylori SJM180 (Prokaryotes > Bacteria > Campylobacterota > Helicobacter)
Derived from the reference map by orthology, which does not show that the pathway is active here.
Class: Environmental Information Processing > Signal transduction

Two-component signal transduction systems enable bacteria to sense, respond, and adapt to changes in their environment or in their intracellular state. Each two-component system consists of a sensor protein-histidine kinase (HK) and a response regulator (RR). In the prototypical two-component pathway, the sensor HK phosphorylates its own conserved His residue in response to a signal(s) in the environment. Subsequently, the phosphoryl group of HK is transferred onto a specific Asp residue on the RR. The activated RR can then effect changes in cellular physiology, often by regulating gene expression. Two-component pathways thus often enable cells to sense and respond to stimuli by inducing changes in transcription.

Interactions and regulation (reference wiring, genes placed by orthology):
* Acetoacetate is linked to HPSJM_01345 [atoS] (relation type not given).
* The complex of HPSJM_05225 [cheA] + HPSJM_00560 [mcp]/HPSJM_00580 [mcp]/HPSJM_00470 [mcp] + HPSJM_05230 [cheW] activates HPSJM_02010 [cheY] and HPSJM_00105 [cheV]/HPSJM_05220 [cheV]/HPSJM_03120 [cheV] by phosphorylation.

Genes:
* HPSJM_02260: protease DO [K04771; EC 3.4.21.107]
* HPSJM_06665: putative heavy metal efflux pump CzcA [K07787]
* HPSJM_00640: flagellin B [K02406]
* HPSJM_03045: flagellin A [K02406]
* fliA (HPSJM_02195): flagellar biosynthesis sigma factor [K02405]
* HPSJM_04130: flagellar motor protein MotA [K02556]
* dnaA (HPSJM_07800): chromosomal replication initiation protein [K02313]
* HPSJM_07325: carbon storage regulator [K03563]
* HPSJM_02695: glutamine synthetase [K01915; EC 6.3.1.2]
* HPSJM_01345: histidine kinase sensor protein [K07710; EC 2.7.13.3]
* HPSJM_03515: short-chain fatty acids transporter [K02106]
* HPSJM_03500: acetyl-CoA acetyltransferase [K00626; EC 2.3.1.9]
* HPSJM_03610: RNA polymerase factor sigma-54 [K03092]
* HPSJM_03215: Ni/Fe-hydrogenase, b-type cytochrome subunit [K03620]
* HPSJM_00560: methyl-accepting chemotaxis protein (tlpA) [K03406]
* HPSJM_00580: Methyl-accepting chemotaxis protein tlpB; putative signal peptide [K03406]
* HPSJM_00470: methyl-accepting chemotaxis protein (MCP) [K03406]
* HPSJM_05230: purine-binding chemotaxis protein (cheW) [K03408]
* HPSJM_05225: auto phosphorylating histidine kinase [K03407; EC 2.7.13.3]
* HPSJM_02010: Chemotactic response regulator, two-component system [K03413]
* HPSJM_00105: chemotaxis protein (cheV) [K03415]
* HPSJM_05220: CheA-MCP interaction modulator [K03415]
* HPSJM_03120: chemotaxis protein (cheV) [K03415]
* HPSJM_07965: ubiquinol cytochrome c oxidoreductase, Rieske 2Fe-2S subunit (fbcF) [K00411; EC 7.1.1.8]
* Ubiquinol cytochrome c oxidoreductase (HPSJM_07960): putative membrane protein [K00412]
* HPSJM_07955: Ubiquinol cytochrome c oxidoreductase, cytochrome c subunit [K00413]
* HPSJM_06120: cytochrome c-553 [K08738]
* HPSJM_00785: cbb3-type cytochrome c oxidase subunit I [K00404; EC 7.1.1.9]
* HPSJM_00790: cbb3-type cytochrome c oxidase subunit II [K00405]
* HPSJM_00795: cytochrome c oxidase subunit Q [K00407]
* HPSJM_00800: cytochrome c oxidase, cbb3-type, subunit III [K00406]
